Reactions with no subsystem in an organism or community that the file does not name
Subsystem of P_copri (behzadk/ParaGEM), a genome-scale metabolic model of an organism or community that the file does not name. It holds 13 reactions and 11 genes.

1. NAD(P)H-flavin oxidoreductase (FLDO), EC 1.5.1.39
   Reduced FMN + Nicotinamide adenine dinucleotide phosphate => FMN + H+ + Nicotinamide adenine dinucleotide phosphate - reduced  (cytosol)
   Genes: EFB34734_1 and EFB35839_1

2. Glutathione peroxidase (GTHPe_1)
   Oxidized glutathione + 2 H2O <=> 2 Reduced glutathione + Hydrogen peroxide  (extracellular space)
   Genes: EFB36121_1

3. IMP cyclohydrolase (ICH), EC 3.5.4.10
   5-Formamido-1-(5-phospho-D-ribosyl)imidazole-4-carboxamide => H2O + IMP  (cytosol)
   Genes: EFB35503_1

4. Acetohydroxy acid isomeroreductase (KARA1i), EC 1.1.1.86
   (S)-2-Acetolactate + H+ + Nicotinamide adenine dinucleotide phosphate - reduced => (R)-2,3-Dihydroxy-3-methylbutanoate + Nicotinamide adenine dinucleotide phosphate  (cytosol)

5. Nicotinate phosphoribosyltransferase (NCTPPRT)
   Nicotinate D-ribonucleotide + Diphosphate <=> H+ + Nicotinate + 5-Phospho-alpha-D-ribose 1-diphosphate  (cytosol)

6. Phosphoglycerate kinase (PGK_1)
   3-Phospho-D-glyceroyl phosphate + ADP <=> 3-Phospho-D-glycerate + ATP  (cytosol)
   Genes: EFB36692_1

7. Phosphoglycerate mutase (PGM_1), EC 5.4.2.12
   3-Phospho-D-glycerate <=> D-Glycerate 2-phosphate  (cytosol)
   Genes: EFB35661_1 or EFB36143_1

8. Oxygen Independent coproporphyrinogen-III oxidase (CPPPGOAN2_1)
   2 S-Adenosyl-L-methionine + Coproporphyrinogen III + 2 Nicotinamide adenine dinucleotide phosphate - reduced + 2 Ferredoxin (oxidized form 4:2) => 2 CO2 + 2 5'-Deoxyadenosine + 2 H+ + 2 L-Methionine + 2 Nicotinamide adenine dinucleotide phosphate + Protoporphyrinogen IX + 2 Ferredoxin (reduced form 4:2)  (cytosol)
   Genes: EFB35775_1

9. Ferredoxin : nadp reductase (FRNDPR2r_1)
   H+ + Nicotinamide adenine dinucleotide - reduced + 2 Nicotinamide adenine dinucleotide phosphate + Ferredoxin (reduced form 4:2) => Nicotinamide adenine dinucleotide + 2 Nicotinamide adenine dinucleotide phosphate - reduced + Ferredoxin (oxidized form 4:2)  (cytosol)
   Genes: EFB34570_1

10. Pyruvate synthase (POR_2)
   Coenzyme A + Pyruvate + Ferredoxin (oxidized form 4:2) <=> Acetyl-CoA + CO2 + H+ + Ferredoxin (reduced form 4:2)  (cytosol)
   Genes: EFB36565_1

11. Biomass reaction (Growth)
   0.00022315 10-Formyltetrahydrofolate [cytosol] + 0.514035 L-Alanine [cytosol] + 0.00022315 S-Adenosyl-L-methionine [cytosol] + 0.295991 L-Arginine [cytosol] + 0.241217 L-Asparagine [cytosol] + 0.241217 L-Aspartate [cytosol] + 54.1613 ATP [cytosol] + 0.00520851 Calcium [cytosol] + 0.00520851 Chloride [cytosol] + 0.000576388 Coenzyme A [cytosol] + 0.000100067 Co2+ [cytosol] + 0.133598 CTP [cytosol] + 0.000709478 Cu2+ [cytosol] + 0.0916417 L-Cysteine [cytosol] + 0.0261836 DATP [cytosol] + 0.0270352 DCTP [cytosol] + 0.0270352 DGTP [cytosol] + 0.0261836 DTTP [cytosol] + 0.00022315 Flavin adenine dinucleotide oxidized [cytosol] + 0.00671952 Fe2+ [cytosol] + 0.00781326 Fe3+ [cytosol] + 0.263337 L-Glutamine [cytosol] + 0.263337 L-Glutamate [cytosol] + 0.613051 Glycine [cytosol] + 0.215241 GTP [cytosol] + 48.6343 H2O [cytosol] + 0.0948018 L-Histidine [cytosol] + 0.290725 L-Isoleucine [cytosol] + 0.195325 Potassium [cytosol] + 0.0194691 KDO(2)-lipid IV(A) [periplasm] + 0.450835 L-Leucine [cytosol] + 0.343392 L-Lysine [cytosol] + 0.15379 L-Methionine [cytosol] + 0.00868085 Magnesium [cytosol] + 0.00022315 5,10-Methylenetetrahydrofolate [cytosol] + 0.000691466 Mn2+ [cytosol] + 0.000100067 Menaquinol 8 [cytosol] + 0.0139034 Two disacharide linked murein units, pentapeptide crosslinked tetrapeptide (A2pm->D-ala) (middle of chain) [periplasm] + 0.00183223 Nicotinamide adenine dinucleotide [cytosol] + 0.000447301 Nicotinamide adenine dinucleotide phosphate [cytosol] + 0.01788 Phosphatidylethanolamine (dihexadecanoyl, n-C16:0) [cytosol] + 0.045977 Phosphatidylethanolamine (dihexadecanoyl, n-C16:0) [periplasm] + 0.0541905 Phosphatidylethanolamine (dihexadec-9enoyl, n-C16:1) [cytosol] + 0.0210742 Phosphatidylethanolamine (dihexadec-9enoyl, n-C16:1) [periplasm] + 0.18539 L-Phenylalanine [cytosol] + 0.00022315 Protoheme [cytosol] + 0.221204 L-Proline [cytosol] + 0.00022315 Pyridoxal 5'-phosphate [cytosol] + 0.00022315 Riboflavin [cytosol] + 0.215937 L-Serine [cytosol] + 0.00022315 Siroheme [cytosol] + 0.00434092 Sulfate [cytosol] + 0.00022315 5,6,7,8-Tetrahydrofolate [cytosol] + 0.00022315 Thiamine diphosphate [cytosol] + 0.253858 L-Threonine [cytosol] + 0.0568813 L-Tryptophan [cytosol] + 0.137989 L-Tyrosine [cytosol] + 0.144201 UTP [cytosol] + 0.423447 L-Valine [cytosol] + 0.00034123 Zinc [cytosol] => 53.9864 ADP [cytosol] + 53.9864 H+ [cytosol] + 53.982 Phosphate [cytosol] + 0.774424 Diphosphate [cytosol]

12. Cysteine transaminase irreversible (CYSTAi), EC 2.6.1.3
   L-Glutamate + Mercaptopyruvate => 2-Oxoglutarate + L-Cysteine  (cytosol)

13. LL-diaminopimelate aminotransferase (DAPNH4T), EC 2.6.1.83
   LL-2,6-Diaminoheptanedioate + 2-Oxoglutarate => L-Glutamate + H+ + H2O + 2,3,4,5-Tetrahydrodipicolinate  (cytosol)
   Genes: EFB33691_1

Genes: EFB35775_1, EFB33691_1, EFB34734_1, EFB35839_1, EFB34570_1, EFB36121_1, EFB35503_1, EFB36692_1, EFB35661_1, EFB36143_1, EFB36565_1